One subsystem of 267671.5 (emmamglass/PATHGENN), a genome-scale metabolic model of Leptospira interrogans serovar Copenhageni str. Fiocruz L1-130: 33 reactions and 23 genes.
The model file names no subsystems; reactions are grouped by the subsystem or pathway that their identifiers have in BiGG, VMH, KEGG or MetaCyc, so a group may be only a fragment of its pathway.
Identifiers like lic:LIC_11630 are KEGG genes, often of other species, which seem to stand in for this genome's matching genes.

reaction | equation | compartment | EC | gene rule | PMID
Acyl-Coenzyme A Ligase | CoA + Palmitate + ATP => AMP + Palmitoyl-CoA + PPi + H+ | cytosol | 6.2.1.3 | lic:LIC_11630 or lic:LIC_10094 or lic:LIC_11747 or ipo:Ilyop_2170 or lil:LB_093 | -
(3R)-3-Hydroxypalmitoyl-[acyl-carrier-protein]:NADP+ oxidoreductase | R-3-hydroxypalmitoyl-acyl-carrierprotein- + NADP + 2 H+ <=> 3-oxohexadecanoyl-acp + NADPH | cytosol | 1.1.1.100, 2.3.1.85, 2.3.1.86 | ock:EXM22_00360 or spoa:EQM13_17665 or gpi:GPICK_07935 or wfu:AXE80_01330 or dwd:DSCW_59070 or lic:LIC_10700 or lic:LIC_11618 or phc:BBI08_16515 or lil:LB_121 or shv:AAT16_01780 or lil:LA_0020 or pola:BXQ17_06285 or lis:LIL_20102 or lil:LB_082 or gsb:GSUB_07665 | -
3-oxoacyl-[acyl-carrier-protein] synthase | Myristoyl-ACP + Malonyl-acyl-carrierprotein- <=> CO2 + 3-oxohexadecanoyl-acp + ACP | cytosol | 2.3.1.179, 2.3.1.180, 2.3.1.41 | lic:LIC_12317 | -
FabD | H+ + Malonyl-CoA + ACP <=> Malonyl-acyl-carrierprotein- + CoA | cytosol | 2.3.1.39, 2.3.1.85, 2.3.1.86 | lkm:EFP84_19320 | -
3-oxo-hexanoyl-[acyl-carrier protein] synthase | Butyryl-ACP + Malonyl-acyl-carrierprotein- <=> CO2 + 3-Oxohexanoyl-[acp] + ACP | cytosol | 2.3.1.179, 2.3.1.180, 2.3.1.41 | lic:LIC_12317 | -
3-Hydroxyhexanoyl-[Acyl-Carrier Protein] Reductase | D-3-Hydroxyhexanoyl-[acp] + NADP <=> 3-Oxohexanoyl-[acp] + NADPH | cytosol | 1.1.1.100, 2.3.1.85, 2.3.1.86 | ock:EXM22_00360 or spoa:EQM13_17665 or gpi:GPICK_07935 or wfu:AXE80_01330 or dwd:DSCW_59070 or lic:LIC_10700 or lic:LIC_11618 or phc:BBI08_16515 or lil:LB_121 or shv:AAT16_01780 or lil:LA_0020 or pola:BXQ17_06285 or lis:LIL_20102 or lil:LB_082 or gsb:GSUB_07665 | -
3-oxoacyl-[acyl-carrier-protein] synthase III, beta-ketoacyl-ACP synthase III / 3-ketoacyl-acyl carrier protein synthase III (KAS III) | Acetyl-CoA + ACP <=> Acetyl-ACP + CoA | cytosol | 2.3.1.179, 2.3.1.180, 2.3.1.38 | lkm:EFP84_19320 | -
Acetoacetyl-[Acyl-Carrier Protein] Synthase | Malonyl-acyl-carrierprotein- + Acetyl-ACP <=> CO2 + Acetoacetyl-ACP + ACP | cytosol | 2.3.1.179, 2.3.1.180, 2.3.1.41 | lic:LIC_12317 | -
(3R)-3-Hydroxybutanoyl-[acyl-carrier protein]:NADP+ oxidoreductase | (R)-3-Hydroxybutanoyl-[acyl-carrier protein] + NADP <=> Acetoacetyl-ACP + NADPH | cytosol | 1.1.1.100, 2.3.1.85, 2.3.1.86 | ock:EXM22_00360 or spoa:EQM13_17665 or gpi:GPICK_07935 or wfu:AXE80_01330 or dwd:DSCW_59070 or lic:LIC_10700 or lic:LIC_11618 or phc:BBI08_16515 or lil:LB_121 or shv:AAT16_01780 or lil:LA_0020 or pola:BXQ17_06285 or lis:LIL_20102 or lil:LB_082 or gsb:GSUB_07665 | -
3-oxo-decanoyl-[acyl-carrier protein] synthase | Octanoyl-ACP + Malonyl-acyl-carrierprotein- <=> CO2 + 3-oxodecanoyl-acp + ACP | cytosol | 2.3.1.179, 2.3.1.180, 2.3.1.41 | lic:LIC_12317 | -
(3R)-3-Hydroxydecanoyl-[acyl-carrier-protein]:NADP+ oxidoreductase | (R)-3-Hydroxydecanoyl-[acyl-carrier protein] + NADP <=> 3-oxodecanoyl-acp + NADPH + H+ | cytosol | 1.1.1.100, 2.3.1.85, 2.3.1.86 | ock:EXM22_00360 or spoa:EQM13_17665 or gpi:GPICK_07935 or wfu:AXE80_01330 or dwd:DSCW_59070 or lic:LIC_10700 or lic:LIC_11618 or phc:BBI08_16515 or lil:LB_121 or shv:AAT16_01780 or lil:LA_0020 or pola:BXQ17_06285 or lis:LIL_20102 or lil:LB_082 or gsb:GSUB_07665 | -
Beta-Ketoacyl-Acp Synthetase | Dodecanoyl-ACP + Malonyl-acyl-carrierprotein- <=> CO2 + 3-oxotetradecanoyl-acp + ACP | cytosol | 2.3.1.179, 2.3.1.180, 2.3.1.41 | lic:LIC_12317 | -
3-Oxo-Meristoyl-[Acyl-Carrier Protein] Reductase | HMA + NADP <=> 3-oxotetradecanoyl-acp + NADPH | cytosol | 1.1.1.100, 2.3.1.85, 2.3.1.86 | ock:EXM22_00360 or spoa:EQM13_17665 or gpi:GPICK_07935 or wfu:AXE80_01330 or dwd:DSCW_59070 or lic:LIC_10700 or lic:LIC_11618 or phc:BBI08_16515 or lil:LB_121 or shv:AAT16_01780 or lil:LA_0020 or pola:BXQ17_06285 or lis:LIL_20102 or lil:LB_082 or gsb:GSUB_07665 | -
3-oxo-octanoyl-[acyl-carrier protein] synthase | H+ + Hexanoyl-ACP + Malonyl-acyl-carrierprotein- <=> CO2 + 3-oxooctanoyl-acp + ACP | cytosol | 2.3.1.179, 2.3.1.180, 2.3.1.41 | lic:LIC_12317 | -
(3R)-3-Hydroxyoctanoyl-[acyl-carrier-protein]:NADP+ oxidoreductase | (R)-3-Hydroxyoctanoyl-[acyl-carrier protein] + NADP <=> 3-oxooctanoyl-acp + NADPH + H+ | cytosol | 1.1.1.100, 2.3.1.85, 2.3.1.86 | ock:EXM22_00360 or spoa:EQM13_17665 or gpi:GPICK_07935 or wfu:AXE80_01330 or dwd:DSCW_59070 or lic:LIC_10700 or lic:LIC_11618 or phc:BBI08_16515 or lil:LB_121 or shv:AAT16_01780 or lil:LA_0020 or pola:BXQ17_06285 or lis:LIL_20102 or lil:LB_082 or gsb:GSUB_07665 | -
3-oxo-dodecanoyl-[acyl-carrier protein] synthase | Decanoyl-ACP + Malonyl-acyl-carrierprotein- <=> CO2 + 3-oxododecanoyl-acp + ACP | cytosol | 2.3.1.179, 2.3.1.180, 2.3.1.41 | lic:LIC_12317 | -
3-Oxo-Dodecanoyl-[Acyl-Carrier Protein] Reductase | D-3-Hydroxydodecanoyl-[acp] + NADP <=> 3-oxododecanoyl-acp + NADPH | cytosol | 1.1.1.100, 2.3.1.85, 2.3.1.86 | ock:EXM22_00360 or spoa:EQM13_17665 or gpi:GPICK_07935 or wfu:AXE80_01330 or dwd:DSCW_59070 or lic:LIC_10700 or lic:LIC_11618 or phc:BBI08_16515 or lil:LB_121 or shv:AAT16_01780 or lil:LA_0020 or pola:BXQ17_06285 or lis:LIL_20102 or lil:LB_082 or lkm:EFP84_19320 or gsb:GSUB_07665 | -
3-Oxoacyl-[Acyl-Carrier-Protein] Synthase Homolog | H+ + hexadecanoyl-acp + Malonyl-acyl-carrierprotein- <=> 3-Oxostearoyl-[acp] + CO2 + ACP | cytosol | 2.3.1.-, 2.3.1.179, 2.3.1.41 | lic:LIC_12317 | -
ACCOACr | ATP + Acetyl-CoA + H2CO3 => Malonyl-CoA + ADP + Phosphate + H+ | cytosol | 6.4.1.2 | asip:AQUSIP_19940 | -
Fatty-Acid Synthase | (R)-3-Hydroxyoctanoyl-[acyl-carrier protein] <=> H2O + (2E)-Octenoyl-[acp] | cytosol | 2.3.1.85, 2.3.1.86, 4.2.1.58 | lkm:EFP84_19320 | -
Enoyl-[Acyl-Carrier-Protein] Reductase (Nadph) (N-C8:0) | (2E)-Octenoyl-[acp] + NADPH + H+ <=> NADP + Octanoyl-ACP | cytosol | 1.3.1.10, 1.3.1.39, 2.3.1.85 | lkm:EFP84_19320 | -
Fatty-Acid Synthase | D-3-Hydroxyhexanoyl-[acp] <=> (2E)-Hexenoyl-[acp] + H2O | cytosol | 2.3.1.85, 2.3.1.86, 4.2.1.58 | lkm:EFP84_19320 | -
Enoyl-[Acyl-Carrier-Protein] Reductase (Nadph) (N-C6:0) | NADPH + H+ + (2E)-Hexenoyl-[acp] <=> Hexanoyl-ACP + NADP | cytosol | 1.3.1.10, 1.3.1.39, 2.3.1.85 | lkm:EFP84_19320 | -
Fatty-Acid Synthase | (R)-3-Hydroxydecanoyl-[acyl-carrier protein] <=> (2E)-Decenoyl-[acp] + H2O + H+ | cytosol | 2.3.1.85, 2.3.1.86, 4.2.1.58 | lkm:EFP84_19320 | -
Enoyl-[Acyl-Carrier-Protein] Reductase (Nadph) (N-C10:0) | NADPH + 2 H+ + (2E)-Decenoyl-[acp] <=> Decanoyl-ACP + NADP | cytosol | 1.3.1.10, 2.3.1.85 | lkm:EFP84_19320 | -
Crotonoyl-[Acyl-Carrier-Protein] Hydratase | (R)-3-Hydroxybutanoyl-[acyl-carrier protein] <=> H2O + But-2-enoyl-[acyl-carrier protein] | cytosol | 4.2.1.58 | lkm:EFP84_19320 | -
Enoyl-[Acyl-Carrier-Protein] Reductase (Nadph) (N-C4:0) | But-2-enoyl-[acyl-carrier protein] + NADPH + 2 H+ <=> Butyryl-ACP + NADP | cytosol | 1.3.1.10 | lkm:EFP84_19320 | -
Fatty-Acid Synthase | D-3-Hydroxydodecanoyl-[acp] <=> (2E)-Dodecenoyl-[acp] + H2O | cytosol | 2.3.1.85, 2.3.1.86, 4.2.1.58 | lkm:EFP84_19320 | -
Enoyl-[Acyl-Carrier-Protein] Reductase (Nadph) (N-C12:0) | NADPH + 2 H+ + (2E)-Dodecenoyl-[acp] <=> NADP + Dodecanoyl-ACP | cytosol | 1.3.1.10, 1.3.1.39, 2.3.1.85 | lkm:EFP84_19320 | -
Fatty-Acid Synthase | HMA <=> (2E)-Tetradecenoyl-[acp] + H2O | cytosol | 2.3.1.85, 2.3.1.86, 4.2.1.59 | lkm:EFP84_19320 | -
C-acyltransferase(decarboxylating, oxoacyl- and enoyl-reducing and | Myristoyl-ACP + NADP <=> NADPH + 2 H+ + (2E)-Tetradecenoyl-[acp] | cytosol | 1.3.1.10, 2.3.1.85 | lkm:EFP84_19320 | -
Fatty-Acid Synthase | 2 H+ + R-3-hydroxypalmitoyl-acyl-carrierprotein- <=> H2O + (2E)-Hexadecenoyl-[acp] | cytosol | 2.3.1.85, 2.3.1.86, 4.2.1.61 | lkm:EFP84_19320 | -
Hexadecanoyl-[Acyl-Carrier Protein:Malonyl-Coa | (2E)-Hexadecenoyl-[acp] + NADPH + H+ <=> hexadecanoyl-acp + NADP | cytosol | 1.3.1.10, 2.3.1.85 | lkm:EFP84_19320 | -

Subsystem: Fatty acid biosynthesis